Pentose phosphate pathway in an organism or community that the file does not name
Subsystem of GEM_coregenes_L_fermentum__in_MRS (Wannesvb/2025_GEMS_syncom_vagina), a genome-scale metabolic model of an organism or community that the file does not name. It holds 9 reactions and 7 genes.
The model file names no subsystems; reactions are grouped by the subsystem or pathway that their identifiers have in BiGG, VMH, KEGG or MetaCyc, so a group may be only a fragment of its pathway.

1. Beta-D-Glucose-6-phosphate NADP+ 1-oxoreductase (G6PBDH), EC 1.1.1.363, 1.1.1.49
   Beta D glucose 6 phosphate + NADP+ => 6-phospho-D-glucono-1,5-lactone + H+ + NADPH  (cytosol)
   Genes: GCF_002242615_1_ASM224261v1_protein_faa_WP_003685507_1

2. Glucose 6-phosphate dehydrogenase (G6PDH2r), EC 1.1.1.363, 1.1.1.49
   D-Glucose 6-phosphate + NADP+ <=> 6-phospho-D-glucono-1,5-lactone + H+ + NADPH  (cytosol)
   Genes: GCF_002242615_1_ASM224261v1_protein_faa_WP_003685507_1

3. 6-phosphogluconolactonase (PGL), EC 3.1.1.31
   6-phospho-D-glucono-1,5-lactone + H2O => 6-Phospho-D-gluconate + H+  (cytosol)
   Genes: GCF_024385625_1_ASM2438562v1_protein_faa_WP_023466468_1

4. Phosphogluconate dehydrogenase (GND), EC 1.1.1.351, 1.1.1.44
   6-Phospho-D-gluconate + NADP+ => CO2 + NADPH + D-Ribulose 5-phosphate  (cytosol)
   Genes: GCF_004063635_1_ASM406363v1_protein_faa_WP_107759378_1

5. Ribulose 5-phosphate 3-epimerase (RPE), EC 5.1.3.1
   D-Ribulose 5-phosphate <=> D-Xylulose 5-phosphate  (cytosol)
   Genes: GCF_025185835_1_ASM2518583v1_protein_faa_WP_003686276_1

6. Phosphoketolase (xylulose-5-phosphate utilizing) (PKETX)
   Phosphate + D-Xylulose 5-phosphate => Acetyl phosphate + Glyceraldehyde 3-phosphate + H2O  (cytosol)
   Genes: GCF_029223925_1_ASM2922392v1_protein_faa_WP_104878676_1

7. Transaldolase (TALA), EC 2.2.1.2
   Glyceraldehyde 3-phosphate + Sedoheptulose 7-phosphate <=> D-Erythrose 4-phosphate + D-Fructose 6-phosphate  (cytosol)
   Genes: GCF_900205745_1_Lf_IMDO_130101_protein_faa_WP_104878668_1

8. Transketolase (TKT1), EC 2.2.1.1
   Alpha-D-Ribose 5-phosphate + D-Xylulose 5-phosphate <=> Glyceraldehyde 3-phosphate + Sedoheptulose 7-phosphate  (cytosol)

9. Ribose-5-phosphate isomerase (RPI), EC 5.3.1.6
   Alpha-D-Ribose 5-phosphate <=> D-Ribulose 5-phosphate  (cytosol)
   Genes: GCF_000472265_1_LF1_1_0_protein_faa_WP_003681165_1

Genes: GCF_002242615_1_ASM224261v1_protein_faa_WP_003685507_1, GCF_004063635_1_ASM406363v1_protein_faa_WP_107759378_1, GCF_024385625_1_ASM2438562v1_protein_faa_WP_023466468_1, GCF_029223925_1_ASM2922392v1_protein_faa_WP_104878676_1, GCF_025185835_1_ASM2518583v1_protein_faa_WP_003686276_1, GCF_000472265_1_LF1_1_0_protein_faa_WP_003681165_1, GCF_900205745_1_Lf_IMDO_130101_protein_faa_WP_104878668_1